A KEGG organism pathway
Organism: Klebsiella pneumoniae CG43 (Prokaryotes > Bacteria > Enterobacteria > Klebsiella)
The steps and any description are KEGG's general ones. This genome's genes are matched to them by orthology.

[Reaction sequence 1]
1. D-Galactose <=> alpha-D-Galactose (R10619, EC 5.1.3.3). Catalysed by aldose 1-epimerase: galM (D364_03980).
2. alpha-D-Galactose => alpha-D-Galactose 1-phosphate. ATP + alpha-D-Galactose <=> ADP + alpha-D-Galactose 1-phosphate (R01092, EC 2.7.1.6). Catalysed by galactokinase: D364_03985.
3. alpha-D-Galactose 1-phosphate + UDP-glucose <=> UDP-alpha-D-galactose + D-Glucose 1-phosphate. UDP-glucose + alpha-D-Galactose 1-phosphate <=> D-Glucose 1-phosphate + UDP-alpha-D-galactose (R00955, EC 2.7.7.12). Catalysed by UDPglucose--hexose-1-phosphate uridylyltransferase: D364_03990.
4. UDP-alpha-D-galactose <=> UDP-glucose. UDP-glucose <=> UDP-alpha-D-galactose (R00291, EC 5.1.3.2). Catalysed by UDP-glucose 4-epimerase: D364_03995.

[Reaction sequence 2]
1. D-Galactonate => 2-Dehydro-3-deoxy-D-galactonate. D-Galactonate <=> 2-Dehydro-3-deoxy-D-galactonate + H2O (R03033, EC 4.2.1.6). Catalysed by galactonate dehydratase: D364_20935.
2. 2-Dehydro-3-deoxy-D-galactonate => 2-Dehydro-3-deoxy-6-phospho-D-galactonate. ATP + 2-Dehydro-3-deoxy-D-galactonate <=> ADP + 2-Dehydro-3-deoxy-6-phospho-D-galactonate (R03387, EC 2.7.1.58). Catalysed by 2-dehydro-3-deoxygalactonokinase: D364_20945, D364_24475.
3. 2-Dehydro-3-deoxy-6-phospho-D-galactonate => D-Glyceraldehyde 3-phosphate. 2-Dehydro-3-deoxy-6-phospho-D-galactonate <=> Pyruvate + D-Glyceraldehyde 3-phosphate (R01064, EC 4.1.2.21). Catalysed by 2-dehydro-3-deoxyphosphogalactonate aldolase: D364_20940, D364_24480.
4. D-Glyceraldehyde 3-phosphate => 3-Phospho-D-glyceroyl phosphate. D-Glyceraldehyde 3-phosphate + Orthophosphate + NAD+ <=> 3-Phospho-D-glyceroyl phosphate + NADH + H+ (R01061, EC 1.2.1.12). Catalysed by glyceraldehyde 3-phosphate dehydrogenase (phosphorylating): D364_06210, D364_07365, D364_08760.
5. 3-Phospho-D-glyceroyl phosphate => 3-Phospho-D-glycerate. ATP + 3-Phospho-D-glycerate <=> ADP + 3-Phospho-D-glyceroyl phosphate (R01512, EC 2.7.2.3). Catalysed by phosphoglycerate kinase: D364_17270.

[Further reactions]
* UDP-alpha-D-galactose <=> UDP-alpha-D-galactofuranose (R00505, EC 5.4.99.9). Catalysed by UDP-galactopyranose mutase: D364_12695.
* D-Tagatose 6-phosphate <=> D-Tagatose 1,6-bisphosphate. D-Tagatose 6-phosphate + ATP <=> D-Tagatose 1,6-bisphosphate + ADP (R03236, EC 2.7.1.11). Catalysed by 6-phosphofructokinase 1: D364_21520; 6-phosphofructokinase 2: D364_11185.
* D-Tagatose 6-phosphate <=> D-Tagatose 1,6-bisphosphate. CTP + D-Tagatose 6-phosphate <=> CDP + D-Tagatose 1,6-bisphosphate (R03237, EC 2.7.1.11). Catalysed by 6-phosphofructokinase 1: D364_21520; 6-phosphofructokinase 2: D364_11185.
* D-Tagatose 6-phosphate <=> D-Tagatose 1,6-bisphosphate. UTP + D-Tagatose 6-phosphate <=> UDP + D-Tagatose 1,6-bisphosphate (R03238, EC 2.7.1.11). Catalysed by 6-phosphofructokinase 1: D364_21520; 6-phosphofructokinase 2: D364_11185.
* D-Tagatose 6-phosphate <=> D-Tagatose 1,6-bisphosphate. ITP + D-Tagatose 6-phosphate <=> IDP + D-Tagatose 1,6-bisphosphate (R03239, EC 2.7.1.11). Catalysed by 6-phosphofructokinase 1: D364_21520; 6-phosphofructokinase 2: D364_11185.
* Galactitol => Galactitol 1-phosphate. Galactitol + Protein N(pi)-phospho-L-histidine <=> Galactitol 1-phosphate + Protein histidine (R05570, EC 2.7.1.200). Catalysed by galactitol PTS system EIIC component: gatC (D364_01280).
* D-Galactose <=> D-Tagatose (R13545, EC 5.3.1.4). Catalysed by L-arabinose isomerase: D364_00255.
* Lactose => alpha-D-Glucose + D-Galactose. Lactose + H2O <=> alpha-D-Glucose + D-Galactose (R01678, EC 3.2.1.23). Catalysed by beta-galactosidase: lacZ (D364_08195).
* alpha-D-Glucose <=> alpha-D-Glucose 6-phosphate. ATP + alpha-D-Glucose <=> ADP + alpha-D-Glucose 6-phosphate (R01786, EC 2.7.1.2). Catalysed by glucokinase: glk (D364_13950).
* Galactan => D-Galactose. Galactan + H2O <=> D-Galactose + Galactan (R01105, EC 3.2.1.23). Catalysed by beta-galactosidase: lacZ; beta-galactosidase: D364_02205, D364_23450.
* alpha-D-Galactosyl-(1->3)-1D-myo-inositol <=> D-Galactose + myo-Inositol. alpha-D-Galactosyl-(1->3)-1D-myo-inositol + H2O <=> myo-Inositol + D-Galactose (R01194, EC 3.2.1.22). Catalysed by alpha-galactosidase: D364_22950; alpha-galactosidase: D364_21420.
* Raffinose => Sucrose. Raffinose + H2O <=> D-Galactose + Sucrose (R01103, EC 3.2.1.22). Catalysed by alpha-galactosidase: D364_22950; alpha-galactosidase: D364_21420.
* Sucrose => D-Glucose + D-Fructose. Sucrose + H2O <=> D-Fructose + D-Glucose (R00801, EC 3.2.1.20, 3.2.1.26). Catalysed by alpha-glucosidase: D364_01750, D364_04475; beta-fructofuranosidase: D364_02640, D364_16555.
* Raffinose => Melibiose. Raffinose + H2O <=> Melibiose + D-Fructose (R02410, EC 3.2.1.26). Catalysed by beta-fructofuranosidase: D364_02640, D364_16555.
* Melibiose => D-Galactose + D-Glucose. Melibiose + H2O <=> D-Galactose + D-Glucose (R01101, EC 3.2.1.22). Catalysed by alpha-galactosidase: D364_22950; alpha-galactosidase: D364_21420.
* Stachyose => D-Galactose + Raffinose. Stachyose + H2O <=> Raffinose + D-Galactose (R03634, EC 3.2.1.22). Catalysed by alpha-galactosidase: D364_22950; alpha-galactosidase: D364_21420.
* Stachyose => D-Gal alpha 1->6D-Gal alpha 1->6D-Glucose. Stachyose + H2O <=> D-Gal alpha 1->6D-Gal alpha 1->6D-Glucose + D-Fructose (R03635, EC 3.2.1.26). Catalysed by beta-fructofuranosidase: D364_02640, D364_16555.
* D-Gal alpha 1->6D-Gal alpha 1->6D-Glucose => Melibiose + D-Galactose. D-Gal alpha 1->6D-Gal alpha 1->6D-Glucose + H2O <=> D-Galactose + Melibiose (R05549, EC 3.2.1.22). Catalysed by alpha-galactosidase: D364_22950; alpha-galactosidase: D364_21420.
* D-Glucose 1-phosphate <=> UDP-glucose. UTP + D-Glucose 1-phosphate <=> Diphosphate + UDP-glucose (R00289, EC 2.7.7.9). Catalysed by UTP--glucose-1-phosphate uridylyltransferase: D364_11270, D364_12820.
* D-Glucose 1-phosphate <=> alpha-D-Glucose 6-phosphate (R00959, EC 5.4.2.2). Catalysed by phosphoglucomutase: D364_03715.
* 3-beta-D-Galactosyl-sn-glycerol <=> Glycerol + D-Galactose. 3-beta-D-Galactosyl-sn-glycerol + H2O <=> D-Galactose + Glycerol (R01104, EC 3.2.1.22). Catalysed by alpha-galactosidase: D364_22950; alpha-galactosidase: D364_21420.
* Epimelibiose <=> D-Mannose + D-Galactose. Epimelibiose + H2O <=> D-Mannose + D-Galactose (R01329, EC 3.2.1.22). Catalysed by alpha-galactosidase: D364_22950; alpha-galactosidase: D364_21420.
* Melibiitol <=> D-Sorbitol + D-Galactose. Melibiitol + H2O <=> D-Sorbitol + D-Galactose (R02926, EC 3.2.1.22). Catalysed by alpha-galactosidase: D364_22950; alpha-galactosidase: D364_21420.

The pathway described above: Galactose metabolism - Klebsiella pneumoniae CG43
KEGG pathway kpi00052
Class: Metabolism > Carbohydrate metabolism

[Modules complete in this genome]
* Galactonate degradation, De Ley-Doudoroff pathway, galactonate => glycerate-3P (M00552)
* Galactose degradation, Leloir pathway, galactose => alpha-D-glucose-1P (M00632)
* UDP-Gal biosynthesis, Gal => UDP-Gal (M00554)
* UDP-Galf biosynthesis, UDP-Glc => UDP-Galf (M01004)
